Carbohydrates MannoseFructoseMetabolism in Plasmodium falciparum
Subsystem of all_models_refined (auz107/DS_Lab), a genome-scale metabolic model of Plasmodium falciparum. It holds 5 reactions and 5 genes.

reaction | equation | compartment | EC | gene rule | PMID
GFUCS: GDP-L-fucose_synthase | GDP 4 dehydro 6 deoxy D mannose + H + Nicotinamide adenine dinucleotide phosphate reduced → GDP L fucose + NADP+ | cytosol | 1.1.1.271 | PF10_0137 | -
GMAND: GDP-mannose_4,6-dehydratase | GDP D mannose → GDP 4 dehydro 6 deoxy D mannose + H2O | cytosol | 4.2.1.47 | PF08_0077 | -
MAN1PT: mannose-1-phosphate_guanylyltransferase | GTP + H + D Mannose 1 phosphate → GDP D mannose + Diphosphate | cytosol | 2.7.7.13 | PF14_0774 | -
PMANM: Phosphomannomutase | D Mannose 1 phosphate ⇌ D Mannose 6 phosphate | cytosol | 5.4.2.8 | PF10_0169 | -
MAN6PI: Mannose-6-phosphate_isomerase | D Mannose 6 phosphate ⇌ D Fructose 6 phosphate | cytosol | 5.3.1.8 | MAL8P1_156 | -